bin26_SPAdes_re-assembly_contigs.fa_assembly.RAST.mdl (vicru93/Community-scale-metabolic-modelling-in-AD): Methane metabolism
Organism: an organism or community that the file does not name
4 reactions and 8 genes.
The model file names no subsystems; reactions are grouped by the subsystem or pathway that their identifiers have in BiGG, VMH, KEGG or MetaCyc, so a group may be only a fragment of its pathway.

reaction | equation | compartment | EC | gene rule | PMID
rxn04791_c0: S-(hydroxymethyl)glutathione synthase | GSH + Formaldehyde <-> S-(Hydroxymethyl)glutathione | cytosol | 4.4.1.22 | - | -
rxn00545_c0: ATP:D-fructose-6-phosphate 1-phosphotransferase | ATP + D-fructose-6-phosphate -> ADP + H+ + D-fructose-1,6-bisphosphate | cytosol | 2.7.1.11 | bin26_SPAdes_re-assembly_contigs.fa_assembly.RAST.CDS.1570_mRNA and bin26_SPAdes_re-assembly_contigs.fa_assembly.RAST.CDS.1570 | -
rxn00786_c0: D-fructose-1,6-bisphosphate D-glyceraldehyde-3-phosphate-lyase (glycerone-phosphate-forming) | D-fructose-1,6-bisphosphate <-> Glycerone-phosphate + Glyceraldehyde3-phosphate | cytosol | 4.1.2.13 | bin26_SPAdes_re-assembly_contigs.fa_assembly.RAST.CDS.1423 and bin26_SPAdes_re-assembly_contigs.fa_assembly.RAST.CDS.480 and bin26_SPAdes_re-assembly_contigs.fa_assembly.RAST.CDS.480_mRNA and bin26_SPAdes_re-assembly_contigs.fa_assembly.RAST.CDS.1423_mRNA and bin26_SPAdes_re-assembly_contigs.fa_assembly.RAST.CDS.913_mRNA and bin26_SPAdes_re-assembly_contigs.fa_assembly.RAST.CDS.913 | -
rxn00549_c0: D-Fructose-1,6-bisphosphate 1-phosphohydrolase | H2O + D-fructose-1,6-bisphosphate -> Phosphate + D-fructose-6-phosphate | cytosol | 3.1.3.11 | - | -

Genes: bin26_SPAdes_re-assembly_contigs.fa_assembly.RAST.CDS.1570_mRNA, bin26_SPAdes_re-assembly_contigs.fa_assembly.RAST.CDS.1570, bin26_SPAdes_re-assembly_contigs.fa_assembly.RAST.CDS.1423, bin26_SPAdes_re-assembly_contigs.fa_assembly.RAST.CDS.480, bin26_SPAdes_re-assembly_contigs.fa_assembly.RAST.CDS.480_mRNA, bin26_SPAdes_re-assembly_contigs.fa_assembly.RAST.CDS.1423_mRNA, bin26_SPAdes_re-assembly_contigs.fa_assembly.RAST.CDS.913_mRNA, bin26_SPAdes_re-assembly_contigs.fa_assembly.RAST.CDS.913